# Cardiolipin Biosynthesis CL(8:0/15:0/i-16:0/i-22:0) (SMP0678322)

Organism: Rattus norvegicus
Category: Metabolite Pathway / Metabolic
Propagated by homology from SMP0231894

## Summary
Cardiolipin (CL) is an important component of the inner mitochondrial membrane where it constitutes about 20% of the total lipid composition. It is essential for the optimal function of numerous enzymes that are involved in mitochondrial energy metabolism (Wikipedia). Cardiolipin biosynthesis occurs mainly in the mitochondria, but there also exists an alternative synthesis route for CDP-diacylglycerol that takes place in the endoplasmic reticulum. This second route may supplement this pathway. All membrane-localized enzymes are coloured dark green in the image. First, dihydroxyacetone phosphate (or glycerone phosphate) from glycolysis is used by the cytosolic enzyme glycerol-3-phosphate dehydrogenase [NAD(+)] to synthesize sn-glycerol 3-phosphate. Second, the mitochondrial outer membrane enzyme glycerol-3-phosphate acyltransferase esterifies an acyl-group to the sn-1 position of sn-glycerol 3-phosphate to form 1-acyl-sn-glycerol 3-phosphate (lysophosphatidic acid or LPA). Third, the enzyme 1-acyl-sn-glycerol-3-phosphate acyltransferase converts LPA into phosphatidic acid (PA or 1,2-diacyl-sn-glycerol 3-phosphate) by esterifying an acyl-group to the sn-2 position of the glycerol backbone. PA is then transferred to the inner mitochondrial membrane to continue cardiolipin synthesis. Fourth, magnesium-dependent phosphatidate cytidylyltransferase catalyzes the conversion of PA into CDP-diacylglycerol. Fifth, CDP-diacylglycerol--glycerol-3-phosphate 3-phosphatidyltransferase synthesizes phosphatidylglycerophosphate (PGP). Sixth, phosphatidylglycerophosphatase and protein-tyrosine phosphatase dephosphorylates PGP to form phosphatidylglycerol (PG). Last, cardiolipin synthase catalyzes the synthesis of cardiolipin by transferring a phosphatidyl group from a second CDP-diacylglycerol to PG. It requires a divalent metal cation cofactor.

## References
PMID 15057822, PMID 22673903, PMID 15489334, PMID 15632090